Lipids in Bacillus subtilis subsp. subtilis str. 168
Subsystem of iBsu1147_modify (tibbdc/ecBSU1), a genome-scale metabolic model of Bacillus subtilis subsp. subtilis str. 168. It holds 6 reactions and 12 genes.
The model file names no subsystems; reactions are grouped by the subsystem or pathway that their identifiers have in BiGG, VMH, KEGG or MetaCyc, so a group may be only a fragment of its pathway.

1. Enoyl-CoA hydratase (EC 4.2.1.17);enoyl-CoA hydratase(BSU17160);enoyl-CoA hydratase(BSU09880)
   (S)-3-Hydroxydodecanoyl-CoA <=> 2-trans-Dodecenoyl-CoA + H2O  (cytosol)
   Genes: fadB or pksH or yhaR or pksI

2. Undecaprenyl pyrophosphate synthetase (EC 2.5.1.31)
   7 Isopentenyl diphosphate + trans,trans,cis-Geranylgeranyl diphosphate => Undecaprenyl diphosphate + 7 Pyrophosphate  (cytosol)
   Genes: uppS

3. Butyryl-CoA dehydrogenase (EC 1.3.99.2)
   2 2-Methylbutanoyl-CoA + Oxygen => 2 2-Methylbut-2-enoyl-CoA + 2 H2O  (cytosol)
   Genes: mmgC

4. Acyl-CoA dehydrogenase, short-chain specific (EC 1.3.99.2)
   H+ + trans-Hexadec-2-enoyl-CoA + NADH => NAD+ + Palmitoyl-CoA  (cytosol)
   Genes: acdA or fadE or ydbM

5. Acyl-CoA dehydrogenase, short-chain specific (EC 1.3.99.2)
   trans-Dec-2-enoyl-CoA + H+ + NADH => Decanoyl-CoA + NAD+  (cytosol)
   Genes: acdA or fadE or ydbM

6. 3-ketoacyl-CoA thiolase (EC 2.3.1.16)|Acetyl-CoA acetyltransferase (EC 2.3.1.9);3-ketoacyl-CoA thiolase [isoleucine degradation] (EC 2.3.1.16)(BSU24170)
   Acetyl-CoA + Decanoyl-CoA <=> 3-Oxododecanoyl-CoA + CoA  (cytosol)
   Genes: fadA or yhfS or mmgA